Fructose and mannose metabolism in Truepera radiovictrix (strain DSM 17093 / CIP 108686 / LMG 22925 / RQ-24)
Subsystem of Path2Models BMID000000140672, a genome-scale metabolic model of Truepera radiovictrix (strain DSM 17093 / CIP 108686 / LMG 22925 / RQ-24). It holds 22 reactions and 26 genes.
The model assigns no subsystems; reactions are grouped by the KEGG pathway of their KEGG reaction, so a group may be only a fragment of its pathway. Arrows are two-way because the pipeline did not curate directions.

reaction | equation | compartment | EC | gene rule | PMID
MNXR2184_i: D-fructose-1,6-bisphosphate D-glyceraldehyde-3-phosphate-lyase (glycerone-phosphate-forming) | D-fructofuranose 1,6-bisphosphate(4-) ⇌ D-glyceraldehyde 3-phosphate + glycerone phosphate | intracellular | 4.1.2.13 | Trad_1278 or MetaCyc_GH4M_1301_MONOMER | -
MNXR5115_i: D-glyceraldehyde-3-phosphate aldose-ketose-isomerase | glycerone phosphate ⇌ D-glyceraldehyde 3-phosphate | intracellular | 5.3.1.1 | Trad_0457 or MetaCyc_GH4M_471_MONOMER | -
MNXR2185_i: D-Fructose 1-phosphate D-glyceraldehyde-3-phosphate-lyase | D-glyceraldehyde + glycerone phosphate ⇌ D-fructofuranose 1-phosphate(2-) | intracellular | 4.1.2.13 | Trad_1278 or MetaCyc_GH4M_1301_MONOMER | -
MNXR2301_i: ATP:D-fructose-1-phosphate 6-phosphotransferase | H(+) + D-fructofuranose 1,6-bisphosphate(4-) + ADP ⇌ ATP + D-fructofuranose 1-phosphate(2-) | intracellular | 2.7.1.56 | MetaCyc_GH4M_514_MONOMER | -
MNXR2194_i: L-Fuculose-1-phosphate lactaldehyde-lyase | (S)-lactaldehyde + glycerone phosphate ⇌ L-fuculose 1-phosphate(2-) | intracellular | 4.1.2.17 | - | -
MNXR2193_i: ATP:L-fuculose 1-phosphotransferase | H(+) + L-fuculose 1-phosphate(2-) + ADP ⇌ L-fuculose + ATP | intracellular | 2.7.1.51 | - | -
MNXR2192_i: L-fucose aldose-ketose-isomerase | L-fuculose ⇌ L-fucose | intracellular | 5.3.1.25, 5.3.1.3 | MetaCyc_GH4M_2331_MONOMER | -
MNXR4634_i: L-Rhamnulose-1-phosphate lactaldehyde-lyase | (S)-lactaldehyde + glycerone phosphate ⇌ L-rhamnulose 1-phosphate(2-) | intracellular | 4.1.2.19 | MetaCyc_GH4M_3016_MONOMER | -
MNXR4631_i: ATP:L-rhamnulose 1-phosphotransferase | H(+) + L-rhamnulose 1-phosphate(2-) + ADP ⇌ L-rhamnulose + ATP | intracellular | 2.7.1.5 | Trad_1713 or MetaCyc_GH4M_1739_MONOMER | -
MNXR4630_i: L-Rhamnose ketol-isomerase | L-rhamnulose ⇌ L-rhamnopyranose | intracellular | 5.3.1.14 | MetaCyc_GH4M_3020_MONOMER | -
MNXR15054_i: R02438 | L-rhamnofuranose ⇌ L-rhamnopyranose | intracellular | - | - | -
MNXR39694_i: ATP:D-fructose-6-phosphate 1-phosphotransferase | H(+) + D-fructofuranose 1,6-bisphosphate(4-) + ADP ⇌ ATP + beta-D-fructofuranose 6-phosphate(2-) | intracellular | 2.7.1.11 | Trad_0500 or Trad_1963 or Trad_2595 or MetaCyc_GH4M_1992_MONOMER | -
MNXR39683_i: D-Fructose-1,6-bisphosphate 1-phosphohydrolase | H2O + D-fructofuranose 1,6-bisphosphate(4-) ⇌ beta-D-fructofuranose 6-phosphate(2-) + phosphate | intracellular | 3.1.3.11 | Trad_2595 or Trad_0500 or Trad_1963 or MetaCyc_GH4M_2642_MONOMER | -
MNXR35952_i: ATP:D-fructose 6-phosphotransferase | H(+) + ADP + beta-D-fructofuranose 6-phosphate(2-) ⇌ beta-D-fructofuranose + ATP | intracellular | 2.7.1.1, 2.7.1.4 | Trad_0766 | -
MNXR55906_i: D-Glucitol:NAD+ 2-oxidoreductase | H(+) + NADH(2-) + beta-D-fructofuranose ⇌ D-glucitol + NAD(+) | intracellular | 1.1.1.12, 1.1.1.14, 1.1.1.15, 1.1.1.9 | Trad_2181 or Trad_2895 | -
MNXR59201_i: alpha-D-Glucose aldose-ketose-isomerase | alpha-D-glucose ⇌ beta-D-fructofuranose | intracellular | 5.3.1.5 | Trad_2093 | -
MNXR35641_i: D-mannose-6-phosphate aldose-ketose-isomerase | beta-D-fructofuranose 6-phosphate(2-) ⇌ D-mannopyranose 6-phosphate(2-) | intracellular | 5.3.1.8 | Trad_0183 or MetaCyc_GH4M_191_MONOMER | -
MNXR4351_i: D-mannose 6-phosphate 1,6-phosphomutase | alpha-D-mannose 1-phosphate(2-) ⇌ D-mannopyranose 6-phosphate(2-) | intracellular | 5.4.2.8 | MetaCyc_GH4M_2408_MONOMER | -
MNXR39690_i: diphosphate:D-fructose-6-phosphate 1-phosphotransferase | H(+) + D-fructofuranose 1,6-bisphosphate(4-) + phosphate ⇌ diphosphate(3-) + beta-D-fructofuranose 6-phosphate(2-) | intracellular | 2.7.1.90 | Trad_0500 or Trad_1963 or Trad_2595 | -
MNXR3412_i: GTP:alpha-D-mannose-1-phosphate guanylyltransferase | H(+) + GTP + alpha-D-mannose 1-phosphate(2-) ⇌ diphosphate(3-) + GDP-alpha-D-mannose | intracellular | 2.7.7.13 | Trad_2871 or MetaCyc_GH4M_2923_MONOMER | -
MNXR2783_i: GDP-mannose 4,6-hydro-lyase (GDP-4-dehydro-6-deoxy-D-mannose-forming) | H2O + GDP-4-dehydro-6-deoxy-alpha-D-mannose(2-) ⇌ GDP-alpha-D-mannose | intracellular | 4.2.1.47 | Trad_2860 or MetaCyc_GH4M_2912_MONOMER | -
MNXR55693_i: GDP:D-mannose-1-phosphate guanylyltransferase | H(+) + GDP-alpha-D-mannose + phosphate ⇌ H(+) + GDP(2-) + alpha-D-mannose 1-phosphate(2-) | intracellular | 2.7.7.22 | Trad_2871 | -